iCN1361 (SBRCNottingham/CnecatorGSM), a genome-scale metabolic model of Cupriavidus necator H16: subsystems with one or two reactions (part 1 of 2)
The model file names no subsystems; reactions are grouped by the subsystem or pathway that their identifiers have in BiGG, VMH, KEGG or MetaCyc, so a group may be only a fragment of its pathway.

- 2 Oxidized_cytochromes [cytosol] + UQH2 [cytosol] <-> 2 H+ [periplasm] + 2 Reduced_cytochromes [cytosol] + UQ [cytosol]. 1.10.2.2-RXN (EC 7.1.1.8), encoded by qcrA and qcrB and qcrC.
Subsystem: aerobic respiration I (cytochrome c)

- 4-phosphooxy-L-threonine + NAD+ <-> (2S)-2-amino-3-oxo-4-phosphooxybutanoate + NADH + H+ in the cytosol. 1.1.1.262-RXN, encoded by pdxA1 or pdxA3 or pdxA2.
- 4-phosphooxy-L-threonine + NAD+ -> 3-amino-1-hydroxyacetone 1-phosphate + CO2 + NADH in the cytosol. RXN-13179 (EC 1.1.1.262), encoded by pdxA2 or pdxA1 or pdxA3.
Subsystem: superpathway of pyridoxal 5'-phosphate biosynthesis and salvage

- 2,5-didehydro-D-gluconate + NADPH + H+ -> 2-keto-D-gluconate + NADP+ in the cytosol. 1.1.1.274-RXN, encoded by h16_B2162.
Subsystem: ketogluconate metabolism

- benzoyl-CoA + NADPH + oxygen + H+ -> 3-hydroxybenzoyl-CoA + NADP+ + H2O in the cytosol. 1.14.13.58-RXN, encoded by bdxA and bdxB.
Subsystem: 3-phenylpropanoate degradation

- NADP+ + H+ + 2 Reduced_ferredoxins <-> NADPH + 2 Oxidized_ferredoxins in the cytosol. 1.18.1.2-RXN, encoded by h16_B0102 or h16_B0739.
Subsystem: oxygenic photosynthesis

- CoA + CPD_12179 + NAD+ + H2O -> hydrogencarbonate + NADH + propanoyl-CoA + H+ in the cytosol. 1.2.1.27-RXN, encoded by mmsA1 or mmsA3 or mmsA2.
Subsystem: 2,4-dinitrotoluene degradation

- formate + NAD+ -> CO2 + NADH in the cytosol. 1.2.1.2-RXN (EC 1.17.1.9), encoded by (fdsA and fdsG and fdsB and fdsD and fdsC) or (fdoG and fdoH and fdoI) or (fdwA and fdwB).
Subsystem: Methane metabolism

- acetyl-CoA + MALONYL_ACP + H+ -> Acetoacetyl_ACPs + CO2 + CoA in the cytosol. 2.3.1.180-RXN, encoded by fabH.
- acetyl-CoA + lauroyl-CoA -> a coenzyme-A group + 3-oxo-myristoyl-CoA in the cytosol. RXN-14268 (EC 2.3.1.16), encoded by pcaF or h16_B0378 or h16_B0390 or paaJ or h16_A1290.
Subsystem: Membrane Lipid Metabolism

- MALONYL_ACP + propanoyl-CoA + H+ -> 3_oxo_valeryl_ACPs + CO2 + CoA in the cytosol. 2.3.1.180-RXN_odd, encoded by fabH.
Subsystem: superpathway of fatty acid biosynthesis initiation (E. coli)

- 2 ditrans,octacis-undecaprenyldiphospho-[(N-acetyl-β-D-glucosaminyl)-(1,4)-]-N-acetyl-α-D-muramoyl-L-alanyl-γ-D-glutamyl-meso-2,6-diaminopimeloyl-D-alanyl-D-alanine -> LIPIDII + di-trans,octa-cis-undecaprenyl diphosphate in the cytosol. 2.4.1.129-RXN, encoded by ftsI1.
- decaprenyl-diphospho-N-acetylmuramoyl-pentapeptide + UDP-N-acetyl-α-D-glucosamine <-> decaprenyl-pyrophosphoryl-(N-acetylglucosamine)-N-acetylmuramyl-(pentapeptide) + H+ + UDP in the cytosol. RXN-11029 (EC 2.4.1.227), encoded by murG.
Subsystem: peptidoglycan biosynthesis III (mycobacteria)

- 2 putrescine -> ammonium + sym-homospermidine in the cytosol. 2.5.1.44-RXN, encoded by hss.
- CO2 + D-ribulose-1,5-bisphosphate + H2O -> 2 3-phospho-D-glycerate + 2 H+ in the cytosol. RIBULOSE-BISPHOSPHATE-CARBOXYLASE-RXN (EC 4.1.1.39), encoded by (cbbS2 and cbbL2) or (cbbSp and cbbLp).
Subsystem: Central Metabolism

- 2,5-dioxopentanoate + NADP+ + H2O <-> 2-oxoglutarate + NADPH + 2 H+ in the cytosol. 25-DIOXOVALERATE-DEHYDROGENASE-RXN (EC 1.2.1.26), encoded by h16_B0130.
Subsystem: Pentose and glucuronate interconversions

- L-alanine + 3-oxopropanoate <-> β-alanine + pyruvate in the cytosol. 2.6.1.18-RXN, encoded by aptA.
- 2-oxoglutarate + β-alanine <-> L-glutamate + 3-oxopropanoate in the cytosol. RXN-2901, encoded by gabT.
Subsystem: beta-Alanine metabolism

- (2-aminoethyl)phosphonate + pyruvate <-> phosphonoacetaldehyde + L-alanine in the cytosol. 2.6.1.37-RXN, encoded by h16_B1953.
Subsystem: aminophosphonate metabolism

- dethiobiotin + 2 Reduced_ferredoxins + 2 S-adenosyl-L-methionine + Sulfurated_Sulfur_Acceptors -> biotin + 2 5'-deoxyadenosine + 2 L-methionine + 2 Oxidized_ferredoxins + Unsulfurated_Sulfur_Acceptors in the cytosol. 2.8.1.6-RXN, encoded by bioB.
Subsystem: Biotin metabolism

- NAD+ + Oxo_glutarate_dehydrogenase_DH_lipoyl <-> NADH + Oxo_glutarate_dehydrogenase_lipoyl + H+ in the cytosol. RXN-7716 (EC 1.8.1.4), encoded by odhL or pdhL or lpdaA or h16_B1098.
- 2-oxoglutarate + Oxo_glutarate_dehydrogenase_lipoyl + H+ <-> CO2 + Oxo_glutarate_dehydro_suc_DH_lipoyl in the cytosol. 2OXOGLUTDECARB-RXN (EC 1.2.4.2), encoded by odhA.
Subsystem: 2-oxoglutarate decarboxylation to succinyl-CoA

- D-erythrose 4-phosphate + D-xylulose 5-phosphate <-> β-D-fructofuranose 6-phosphate + D-glyceraldehyde 3-phosphate in the cytosol. 2TRANSKETO-RXN (EC 2.2.1.1), encoded by cbbT2 or tktA or cbbTp.
Subsystem: Pentose phosphate pathway;Carbon fixation

- phosphonoacetate + H2O <-> acetate + H+ + phosphate in the cytosol. 3.11.1.2-RXN, encoded by h16_B1948 or phnA.
Subsystem: Phosphonate and phosphinate metabolism

- 4-hydroxybenzoyl-CoA + H2O -> 4-hydroxybenzoate + CoA + H+ in the cytosol. 3.1.2.23-RXN, encoded by h16_A1529.
- 6-methoxy-2-all-trans-octaprenyl-1,4-benzoquinone + S-adenosyl-L-methionine -> S-adenosyl-L-homocysteine + 3-methyl-6-methoxy-2-octaprenyl-1,4-benzoquinone + H+ in the cytosol. RXN-14177 (EC 2.1.1.163), encoded by menG2 or menG3.
Subsystem: Ubiquinone Biosynthesis

- sucrose 6G-phosphate + H2O -> β-D-fructofuranose + β-D-glucose 6-phosphate in the cytosol. 3.2.1.26-RXN, encoded by G_PHG279.
Subsystem: sucrose degradation I (sucrose phosphotransferase)

- (R)-3-((R)-3-hydroxybutanoyloxy)-butanoate + H2O -> 2 (R)-3-hydroxybutanoate + H+ in the cytosol. HYDROXYBUTYRATE-DIMER-HYDROLASE-RXN (EC 3.1.1.22), encoded by phaY1 or phaY2.
- (R)-3-hydroxybutanoate + NAD+ <-> acetoacetate + NADH + H+ in the cytosol. 3-HYDROXYBUTYRATE-DEHYDROGENASE-RXN (EC 1.1.1.30), encoded by h16_A1334 or h16_A1814.
Subsystem: Butanoate metabolism

- GTP + H2O <-> 7,8-dihydroneopterin 3'-triphosphate + formate + H+ in the cytosol. GTP-CYCLOHYDRO-I-RXN (EC 3.5.4.16), encoded by h16_A2731 or folE.
- 7,8-dihydroneopterin 3'-triphosphate -> (6R)-6-pyruvoyl-5,6,7,8-tetrahydropterin + triphosphate + H+ in the cytosol. 4.2.3.12-RXN, encoded by ptpS.
Subsystem: Tetrahydrobiopterin

- (2Z,4Z)-2-hydroxyhepta-2,4-dienedioate + H2O <-> (4S)-4-hydroxy-2-oxoheptanedioate in the cytosol. HYDROXYHEPTA-DIENEDIOATE-HYDROXY-RXN (EC 4.2.1.163), encoded by h16_B0447.
- (4S)-4-hydroxy-2-oxoheptanedioate <-> pyruvate + succinate semialdehyde in the cytosol. 4-HYDROXY-2-KETOPIMELATE-LYSIS-RXN (EC 4.1.2.52), encoded by hpaI1 or hpaI2.
Subsystem: 4-hydroxyphenylacetate degradation

- (R)-1-aminopropan-2-ol + ATP + adenosylcobyrate -> adenosylcobinamide + ADP + H+ + phosphate in the cytosol. 6.3.1.10-RXN, encoded by (cobD and cbiB) or h16_A2713.
- ATP + adenosylcobyrate + (R)-1-amino-2-propanol O-2-phosphate -> adenosyl-cobinamide phosphate + ADP + H+ + phosphate in the cytosol. RXN-6261 (EC 6.3.1.10), encoded by (cobD and cbiB) or h16_A2713.
Subsystem: Vitamins and Cofactor Biosynthesis

- cholate + NAD+ <-> 3α,12α-dihydroxy-7-oxo-5β-cholan-24-oate + NADH + H+ in the cytosol. 7-ALPHA-HYDROXYSTEROID-DEH-RXN (EC 1.1.1.159), encoded by h16_B0648.
Subsystem: glycocholate metabolism (bacteria)

- L-2-amino-3-oxobutanoate + CoA -> acetyl-CoA + glycine in the cytosol. AKBLIG-RXN (EC 2.3.1.29), encoded by kbl.
- O-phospho-L-serine + H2O <-> phosphate + L-serine in the cytosol. RXN0-5114 (EC 3.1.3.3), encoded by serB1.
Subsystem: Glycine and Serine Metabolism

- L-alanine + NAD+ + H2O <-> ammonium + NADH + H+ + pyruvate in the cytosol. ALANINE-DEHYDROGENASE-RXN (EC 1.4.1.1), encoded by ald.
- L-glutamate-5-semialdehyde + NAD+ + H2O -> L-glutamate + NADH + 2 H+ in the cytosol. RXN-14116 (EC 1.2.1.88), encoded by putA.
Subsystem: Amino Acid Metabolism

- urea-1-carboxylate + 3 H+ + H2O <-> 2 ammonium + 2 CO2 in the cytosol. ALLOPHANATE-HYDROLASE-RXN (EC 3.5.1.54), encoded by (h16_A0125 and h16_A0124) or alpH.
Subsystem: Urea degradation

- anthraniloyl-CoA + 2 NADH + oxygen + 2 H+ -> 2-amino-5-oxocyclohex-1-enecarboxyl-CoA + 2 NAD+ + H2O in the cytosol. ANTHRANILOYL-COA-MONOOXYGENASE-RXN-(NAD) (EC 1.14.13.40), encoded by abmA.
- anthraniloyl-CoA + 2 NADPH + oxygen + 2 H+ -> 2-amino-5-oxocyclohex-1-enecarboxyl-CoA + 2 NADP+ + H2O in the cytosol. ANTHRANILOYL-COA-MONOOXYGENASE-RXN-(NADP) (EC 1.14.13.40), encoded by abmA.
Subsystem: anthranilate degradation II (aerobic)

- ATP + L-aspartate + L-citrulline -> AMP + L-arginino-succinate + diphosphate + H+ in the cytosol. ARGSUCCINSYN-RXN (EC 6.3.4.5), encoded by argG.
Subsystem: Arginine and proline metabolism;Urea cycle and metabolism of amino groups

- L-arginine + oxygen + H2O -> ammonium + 5-guanidino-2-oxopentanoate + hydrogen peroxide in the cytosol. ARG-OXIDATION-RXN (EC 1.4.3.25), encoded by lao2 or lao1.
Subsystem: L-arginine degradation VIII (arginine oxidase pathway)

- L-asparagine + H2O -> ammonium + L-aspartate in the cytosol. ASPARAGHYD-RXN (EC 3.5.1.38), encoded by ansA or ansB or h16_A2280.
Subsystem: Alanine and aspartate metabolism;Nitrogen metabolism

- L-aspartate + H+ -> CO2 + L-alanine in the cytosol. ASPARTATE-4-DECARBOXYLASE-RXN, encoded by asdA or tyrB1 or h16_A1494 or tyrB2.
Subsystem: Alanine, aspartate and glutamate metabolism

- L-aspartyl-4-phosphate + NADPH + H+ -> L-aspartate 4-semialdehyde + NADP+ + phosphate in the cytosol. ASPARTATE-SEMIALDEHYDE-DEHYDROGENASE-RXN (EC 1.2.1.11), encoded by asd.
Subsystem: Glycine, serine and threonine metabolism;Lysine biosynthesis

- ATP + H2O -> ADP + H+ + phosphate in the cytosol. ATP maintenance requirement (EC 3.6.1.15, 3.6.1.3, 3.6.1.5), no gene assigned.
Subsystem: Biomass and maintenance functions

- benzaldehyde + NAD+ + H2O -> benzoate + NADH + 2 H+ in the cytosol. BENZALDEHYDE-DEHYDROGENASE-NAD+-RXN (EC 1.2.1.28), encoded by h16_A1772.
- ATP + benzoate + CoA -> AMP + benzoyl-CoA + diphosphate in the cytosol. BENZOATE--COA-LIGASE-RXN (EC 6.2.1.25), encoded by h16_B1918 or h16_A1412.
Subsystem: Aromatic Compound degradation

- 2-oxoglutarate + L-isoleucine <-> (S)-3-methyl-2-oxopentanoate + L-glutamate in the cytosol. BRANCHED-CHAINAMINOTRANSFERILEU-RXN (EC 2.6.1.42), encoded by h16_A0561.
- 2-oxoglutarate + L-valine <-> 3-methyl-2-oxobutanoate + L-glutamate in the cytosol. BRANCHED-CHAINAMINOTRANSFERVAL-RXN (EC 2.6.1.42), encoded by h16_A0561.
Subsystem: Valine, leucine and isoleucine degradation;Valine, leucine and isoleucine biosynthesis

- ATP + Butyrate + CoA -> AMP + butanoyl-CoA + diphosphate in the cytosol. BUTYRATE--COA-LIGASE-RXN, no gene assigned.
Subsystem: methyl ketone biosynthesis (engineered)

- 2 hydrogen peroxide -> oxygen + 2 H2O in the cytosol. CATAL-RXN (EC 1.11.1.6), encoded by katE2 or katG or katE1.
- 2 H+ + 2 superoxide -> hydrogen peroxide + oxygen in the cytosol. SUPEROX-DISMUT-RXN (EC 1.15.1.1), encoded by h16_B1110 or sodA.
Subsystem: ROS Detoxification

- catechol + oxygen -> HYDROXYMUCONATE_SALD + H+ in the cytosol. CATECHOL-23-DIOXYGENASE-RXN (EC 1.13.11.2), encoded by h16_B0546.
- 3-methylcatechol + oxygen -> (2E,4Z)-2-hydroxy-6-oxohepta-2,4-dienoate + H+ in the cytosol. CATECHOL-2-3-DIOXYGENASE-RXN (EC 1.13.11.2), encoded by h16_B0546.
Subsystem: Aromatic Compounds Degradation, Toluene Pathway

- adenosylcobinamide-GDP + α-ribazole 5'-phosphate <-> adenosylcobalamin 5'-phosphate + GMP + H+ in the cytosol. COBALAMIN5PSYN-RXN (EC 2.7.8.26), encoded by cobS1.
Subsystem: superpathway of adenosylcobalamin salvage from cobinamide I

- L-cystathionine + H2O -> ammonium + L-homocysteine + pyruvate in the cytosol. CYSTATHIONINE-BETA-LYASE-RXN (EC 4.4.1.13), encoded by metC.
Subsystem: superpathway of L-cysteine biosynthesis (fungi)

- ATP + 2-keto-D-gluconate <-> ADP + 2-dehydro-6-phospho-D-gluconate + H+ in the cytosol. DEHYDOGLUCONOKINASE-RXN (EC 2.7.1.13), encoded by kguK.
Subsystem: Glycolysis

- L-aspartate 4-semialdehyde + pyruvate <-> (2S,4S)-4-hydroxy-2,3,4,5-tetrahydrodipicolinate + H+ + H2O in the cytosol. DIHYDRODIPICSYN-RXN (EC 4.3.3.7), encoded by dapA1 or dapA3 or dapA4 or dapA2.
Subsystem: L-lysine biosynthesis I

- ATP + dTMP <-> ADP + dTDP in the cytosol. DTMPKI-RXN (EC 2.7.4.12), encoded by tmk.
Subsystem: Pyrimidine synthesis

- 2-oxoglutarate + D-alanine <-> L-glutamate + pyruvate in the cytosol. D-ALANINE-AMINOTRANSFERASE-RXN (EC 2.6.1.21), encoded by dat.
Subsystem: Stickland Reaction

- ATP + FMN + H+ <-> FAD + diphosphate in the cytosol. FADSYN-RXN (EC 2.7.7.2), encoded by h16_A3045.
Subsystem: Cofactor biosynthesis: Riboflavin biosynthesis

- 2 Fe3+ + sulfite + H2O <-> 2 Fe2+ + 2 H+ + sulfate in the cytosol. FESO3OXI-RXN, encoded by h16_A3444 and h16_A3445.
Subsystem: sulfur oxidation II (Fe+3-dependent)

- formamide + H2O -> ammonium + formate in the cytosol. FORMAMIDASE-RXN (EC 3.5.1.49), encoded by aimE or fmdR or fmdA1 or fmdA2.
- 2-phosphoglycolate + H2O -> glycolate + phosphate in the cytosol. GPH-RXN (EC 3.1.3.18), encoded by h16_A0174 or gph or cbbZ2 or cbbZp.
Subsystem: Glyoxylate Metabolism

- ATP + β-D-fructofuranose <-> ADP + β-D-fructofuranose 6-phosphate + H+ in the cytosol. FRUCTOKINASE-RXN (EC 2.7.1.4), encoded by frcK.
- α,α-trehalose + H2O -> 2 β-D-glucopyranose in the cytosol. TREHALA-RXN (EC 3.2.1.28), encoded by treA.
Subsystem: Starch and sucrose metabolism

- 5-dehydro-D-gluconate + NADH + H+ -> D-gluconate + NAD+ in the cytosol. GLUCONATE-5-DEHYDROGENASE-RXN-(NAD) (EC 1.1.1.69), encoded by h16_B0062 or h16_A1531.
- 5-dehydro-D-gluconate + NADPH + H+ -> D-gluconate + NADP+ in the cytosol. GLUCONATE-5-DEHYDROGENASE-RXN-(NADP) (EC 1.1.1.69), encoded by h16_B0062 or h16_A1531.
Subsystem: L-idonate degradation

- ATP + L-glutamate + GLT_tRNAs -> AMP + Charged_GLT_tRNAs + diphosphate in the cytosol. GLURS-RXN (EC 6.1.1.17), encoded by gltX1.
- Charged_GLT_tRNAs + NADPH + H+ -> GLT_tRNAs + (S)-4-amino-5-oxopentanoate + NADP+ in the cytosol. GLUTRNAREDUCT-RXN (EC 1.2.1.70), encoded by hemA.
Subsystem: adenosylcobalamin biosynthesis II (aerobic)

- L-glutamate + NADP+ + H2O <-> 2-oxoglutarate + ammonium + NADPH + H+ in the cytosol. GLUTAMATE-DEHYDROGENASE-NADP+-RXN-(NADP), encoded by gdhA1 or gdhA2 or (glxb and glxC and gltB2) or (gltD and gltB1).
Subsystem: L-ornithine biosynthesis II

- L-glutamate + NAD+ + H2O <-> 2-oxoglutarate + ammonium + NADH + H+ in the cytosol. GLUTAMATE-DEHYDROGENASE-RXN (EC 1.4.1.2), encoded by gudB.
Subsystem: Glutamate metabolism;Nitrogen metabolism;Arginine and proline metabolism

- ammonium + ATP + L-glutamate -> ADP + L-glutamine + H+ + phosphate in the cytosol. GLUTAMINESYN-RXN (EC 6.3.1.2), encoded by glnA1 or glnA2 or glnA3.
Subsystem: Glutamate metabolism;Nitrogen metabolism

- FAD + glutaryl-CoA + H+ -> CO2 + crotonyl-CoA + FADH2 in the cytosol. GLUTARYL-COA-DEHYDROGENASE-RXN (EC 1.3.8.6), encoded by gcdH.
Subsystem: Lysine degradation

- ATP + L-cysteine + L-glutamate -> ADP + γ-L-glutamyl-L-cysteine + H+ + phosphate in the cytosol. GLUTCYSLIG-RXN (EC 6.3.2.2), encoded by gshA.
- ATP + glycine + γ-L-glutamyl-L-cysteine -> ADP + glutathione + H+ + phosphate in the cytosol. GLUTATHIONE-SYN-RXN (EC 6.3.2.3), encoded by gshB.
Subsystem: Glutamate metabolism;Glutathione metabolism

- glycolaldehyde + NAD+ + H2O <-> glycolate + NADH + 2 H+ in the cytosol. GLYCOLALD-DEHYDROG-RXN (EC 1.2.1.21), no gene assigned.
Subsystem: Folate Metabolism

- glycerone phosphate -> methylglyoxal + phosphate in the cytosol. METHGLYSYN-RXN (EC 4.2.3.3), encoded by mgsA.
- methylglyoxal + H2O -> (R)-lactate + H+ in the cytosol. GLYOXIII-RXN (EC 4.2.1.130), encoded by h16_B0609 or h16_B0526 or h16_A3050.
Subsystem: Methylglyoxal Metabolism

- glutathione + methylglyoxal -> S_LACTOYL_GLUTATHIONE in the cytosol. GLYOXI-RXN (EC 4.4.1.5), encoded by h16_B0424 or gloA2 or gloA5 or h16_A0274 or gloA1 or h16_A2179.
Subsystem: Calvin cycle/Pentose phosphate pathway

- ATP + GTP <-> AMP + pppGpp in the cytosol. GTPPYPHOSKIN-RXN (EC 2.7.6.5), encoded by spoT2 or spoT1.
Subsystem: Cofactor and Prosthetic Group Metabolism

- 7,8-dihydroneopterin 3'-triphosphate + H2O <-> 7,8-dihydroneopterin 3'-phosphate + diphosphate + H+ in the cytosol. H2NEOPTERINP3PYROPHOSPHOHYDRO-RXN (EC 3.6.1.67), no gene assigned.
Subsystem: Folate biosynthesis

- 5-methyltetrahydropteroyl mono-L-glutamate + L-homocysteine -> L-methionine + 5,6,7,8-tetrahydrofolate in the cytosol. HOMOCYSMETB12-RXN, encoded by bhmT and metH.
- O-acetyl-L-serine + thiosulfate -> acetate + H+ + S-sulfo-L-cysteine in the cytosol. SULFOCYS-RXN (EC 2.5.1.144), encoded by cysK1 or cysK4 or cysK2.
Subsystem: Cysteine and methionine metabolism

- (S)-3-hydroxy-3-methylglutaryl-CoA -> acetoacetate + acetyl-CoA in the cytosol. HYDROXYMETHYLGLUTARYL-COA-LYASE-RXN (EC 4.1.3.4), encoded by hmgL2 or mvaB or hmgL1 or h16_A0186 or h16_A1547.
Subsystem: Synthesis and degradation of ketone bodies

- ATP + CoA + α-linolenate -> AMP + α-linolenoyl-CoA + diphosphate in the cytosol. LINOLENOYL-RXN (EC 6.2.1.3), encoded by h16_B0358 or h16_B0404 or h16_B1662 or h16_A0839 or h16_A0866 or h16_A0871 or h16_A1197 or h16_A1230 or h16_A1700 or h16_A2018 or h16_A2252 or h16_A2807 or h16_B1239 or h16_B1736 or h16_A0285 or h16_A2076 or h16_A2150 or h16_A2748.
Subsystem: Fatty acid activation

- (S)-malate + NADP+ -> CO2 + NADPH + pyruvate in the cytosol. MALIC-NADP-RXN (EC 1.1.1.40), encoded by h16_A1256 or maeA.
Subsystem: Carbon fixation;Pyruvate metabolism

- malonyl-CoA + H+ -> acetyl-CoA + CO2 in the cytosol. MALONYL-COA-DECARBOXYLASE-RXN (EC 4.1.1.9), encoded by mcd.
Subsystem: Fatty Acid Metabolism

- acetyl-CoA + glyoxylate + H2O -> CoA + (S)-malate + H+ in the cytosol. MALSYN-RXN (EC 2.3.3.9), encoded by aceB.
Subsystem: Glyoxylate metabolism;Pyruvate metabolism

- Hg2+ + NADPH -> Hg0 + NADP+ + H+ in the cytosol. MERCURY-II-REDUCTASE-RXN (EC 1.16.1.1), encoded by h16_B1765.
Subsystem: phenylmercury acetate degradation

- methylacrylyl-CoA + H2O -> (S)-3-hydroxy-isobutanoyl-CoA in the cytosol. METHYLACYLYLCOA-HYDROXY-RXN (EC 4.2.1.150), encoded by (h16_B1188 and crt) or h16_A1885 or h16_B0987 or h16_B2534 or h16_B0382 or h16_A2138 or (h16_B1741 and h16_B1742) or h16_B1738 or h16_A0142 or h16_A0464 or h16_A0461 or h16_A0179 or h16_A0100 or h16_A0810 or h16_A1889 or h16_B1773 or h16_A1716 or h16_B2478 or h16_A1526 or (h16_B0659 and h16_B0657) or h16_B0402 or h16_A2258 or h16_B0389 or h16_B0365 or h16_A3307 or h16_B1439 or (h16_A0865 and h16_A0873) or h16_A3311 or h16_A1719 or h16_B0756 or h16_A1699 or h16_B2156 or h16_A2979 or h16_B1914 or h16_A1101 or (h16_A3594 and h16_A3593) or h16_A3201 or h16_A1410 or h16_A1832 or h16_B1346 or h16_B0848 or h16_B0915 or abmC or (h16_B0419 and h16_B0420) or h16_B0724 or h16_B0698 or h16_A2291 or h16_B1905.
- acetyl-CoA + decanoyl-CoA -> CoA + 3-oxododecanoyl-CoA in the cytosol. RXN-14274 (EC 2.3.1.16), encoded by pcaF or h16_B0390 or paaJ or h16_B0378 or h16_A1290.
Subsystem: Lipids

- cis,cis-muconate + H+ -> CPD_741 in the cytosol. MUCONATE-CYCLOISOMERASE-RXN (EC 5.5.1.1), encoded by catB2 or catB1 or catB4 or catB3.
- CPD_741 <-> (4,5-dihydro-5-oxofuran-2-yl)-acetate in the cytosol. MUCONOLACTONE-DELTA-ISOMERASE-RXN (EC 5.3.3.4), encoded by catC3 or catC2 or catC or G_PHG393.
Subsystem: catechol degradation to beta-ketoadipate

- nicotinate + 2 Oxidized_cytochromes + H2O -> 6-hydroxynicotinate + 2 H+ + 2 Reduced_cytochromes in the cytosol. NICOTINATE-DEHYDROGENASE-RXN, encoded by h16_A0921 and h16_A0920.
Subsystem: superpathway of nicotinate degradation

- acetyl-CoA + L-glutamate <-> N-acetyl-L-glutamate + CoA + H+ in the cytosol. N-ACETYLTRANSFER-RXN (EC 2.3.1.1), encoded by h16_A0269 or h16_A1117 or h16_A2759 or argAB or argJ.
Subsystem: Urea cycle/amino group metabolism

- ATP + 4'-phosphopantetheine + H+ <-> 3'-dephospho-CoA + diphosphate in the cytosol. PANTEPADENYLYLTRAN-RXN (EC 2.7.7.3), encoded by h16_A0367.
Subsystem: Cofactor and Prosthetic Group Biosynthesis, Pantothenate and CoA Biosynthesis

- ATP + (R)-pantothenate <-> (R)-4'-phosphopantothenate + ADP + H+ in the cytosol. PANTOTHENATE-KIN-RXN (EC 2.7.1.33), encoded by h16_A0136.
- (R)-4'-phosphopantothenate + ATP + L-cysteine -> AMP + diphosphate + H+ + (R)-4'-phosphopantothenoyl-L-cysteine in the cytosol. RXN66-555 (EC 6.3.2.51), encoded by dfp.
Subsystem: CoA Biosynthesis

- 3-amino-1-hydroxyacetone 1-phosphate + 1-deoxy-D-xylulose 5-phosphate <-> H+ + pyridoxine 5'-phosphate + phosphate + 2 H2O in the cytosol. PDXJ-RXN (EC 2.6.99.2), encoded by pdxJ.
- (2S)-2-amino-3-oxo-4-phosphooxybutanoate + H+ -> 3-amino-1-hydroxyacetone 1-phosphate + CO2 in the cytosol. RXN-8447, spontaneous (no gene).
Subsystem: Vitamin B6 metabolism

- oxygen + L-phenylalanine + TETRA_H_BIOPTERIN -> (6R)-4a-hydroxy-tetrahydrobiopterin + L-tyrosine in the cytosol. PHENYLALANINE-4-MONOOXYGENASE-RXN (EC 1.14.16.1), encoded by phhA.
- (6R)-4a-hydroxy-tetrahydrobiopterin <-> 7,8-di-H-biopterin + H2O in the cytosol. RXN-7908 (EC 4.2.1.96), encoded by phhB or h16_A0431.
Subsystem: L-phenylalanine degradation I (aerobic)

- ppGpp + H2O -> GDP + diphosphate + H+ in the cytosol. PPGPPSYN-RXN, encoded by spoT1.
Subsystem: ppGpp biosynthesis

- ATP + CoA + propanoate -> AMP + diphosphate + propanoyl-CoA in the cytosol. PROPIONATE--COA-LIGASE-RXN (EC 6.2.1.17), encoded by prpE.
Subsystem: beta-alanine biosynthesis II

- Fe2+ + protoporphyrin IX <-> protoheme + 2 H+ in the cytosol. PROTOHEMEFERROCHELAT-RXN (EC 4.99.1.1), encoded by hemH.
- 2 S-adenosyl-L-methionine + uroporphyrinogen-III -> 2 S-adenosyl-L-homocysteine + precorrin-2 + H+ in the cytosol. RXN-13403 (EC 2.1.1.107), encoded by cysG or hemXD or nirE.
Subsystem: Coenzymes and prosthetic groups

- H+ + (R)-4'-phosphopantothenoyl-L-cysteine <-> CO2 + 4'-phosphopantetheine in the cytosol. P-PANTOCYSDECARB-RXN (EC 4.1.1.36), encoded by dfp.
Subsystem: COA SYNTHESIS

- hydroxyatrazine + H+ + H2O <-> ethylamine + N-isopropylammelide in the cytosol. R122-RXN (EC 3.5.4.43), encoded by h16_A1363.
Subsystem: Atrazine degradation

- ATP + CoA + cyclohexane-1-carboxylate + H2O -> AMP + cyclohexane-1-carbonyl-CoA + H+ + 2 phosphate in the cytosol. R281-RXN, encoded by h16_B1693.
Subsystem: cyclohexane-1-carboxylate degradation (anaerobic)

- acrylamide + H2O <-> acrylate + ammonium in the cytosol. R311-RXN (EC 3.5.1.4), encoded by h16_A2214 or h16_A1544 or h16_A1732 or h16_B1172 or h16_B0529 or h16_B0883 or h16_B2307 or gatA3 or h16_A2496 or h16_A2086 or h16_B2013 or thiJ or h16_A1469 or h16_B1874 or h16_B2498 or h16_B2126 or h16_A3386.
Subsystem: Styrene degradation

- NAD+ + Pyruvate_dehydrogenase_dihydrolipoate <-> NADH + H+ + Pyruvate_dehydrogenase_lipoate in the cytosol. RXN0-1132 (EC 1.8.1.4), encoded by odhL or pdhL or lpdaA or h16_B1098.
- H+ + pyruvate + Pyruvate_dehydrogenase_lipoate -> CO2 + Pyruvate_dehydrogenase_acetylDHlipoyl in the cytosol. RXN0-1134 (EC 1.2.4.1), encoded by acoB or aceE or bkdA2 or pdhA1 or pdhA2.
Subsystem: superpathway of acetyl-CoA biosynthesis

- MoO2-molybdopterin cofactor + GTP + H+ <-> guanylyl molybdenum cofactor + diphosphate in the cytosol. RXN0-262 (EC 2.7.7.77), encoded by mobB3 or h16_A2480.
Subsystem: guanylyl molybdenum cofactor biosynthesis

- nitrate [cytosol] + 2 H+ [cytosol] + UQH2 [cytosol] -> nitrite [cytosol] + 2 H+ [periplasm] + UQ [cytosol] + H2O [cytosol]. RXN0-3501, encoded by (narG and narH and narJ and narI) or (narG2 and narH2 and narJ2 and narI2).
Subsystem: nitrate reduction III (dissimilatory)

- L-carnitine + γ-butyrobetainyl-CoA <-> γ-butyrobetaine + L-carnitinyl-CoA in the cytosol. RXN0-3601 (EC 2.8.3.21), encoded by h16_B1840 or h16_B0367 or h16_B2438 or h16_B1449 or h16_B1740 or h16_B2114 or h16_B1372 or h16_B2480 or h16_B0907 or h16_B0707 or (h16_B1748 and h16_B1749) or h16_B0616 or h16_B2003 or h16_A2078 or h16_B0974 or h16_B0355 or h16_B2532 or h16_B2159 or h16_B2210 or h16_B0089 or h16_B2493 or h16_B0847 or h16_B0682 or h16_B0688 or h16_B0914.
Subsystem: Oxidative Phosphorylation

- sn-glycerol 3-phosphate + UQ -> glycerone phosphate + UQH2 in the cytosol. RXN0-5260 (EC 1.1.5.3), encoded by h16_B1198 or h16_A2508.
Subsystem: glycerol-3-phosphate to cytochrome bo oxidase electron transfer

- NAD+ + succinate semialdehyde + H2O <-> NADH + 2 H+ + succinate in the cytosol. RXN0-5293-(NAD) (EC 1.2.1.16), encoded by gabD1 or gabD4 or gabD2 or gabD3.
Subsystem: 4-aminobutanoate degradation III

- Nitrate + UQH2 -> Nitrite + UQ + H2O in the cytosol. RXN0-6369 (EC 1.7.5.1), encoded by (napA and napB and napC and narG and narH and narJ and narI) or (narG2 and narH2 and narJ2 and narI2).
Subsystem: nitrate reduction I (denitrification)

- 3 NADPH + nitrite + 5 H+ -> ammonium + 3 NADP+ + 2 H2O in the cytosol. RXN0-6377-(NADP) (EC 1.7.1.4), encoded by nasE and nasD.
Subsystem: nitrate reduction V (assimilatory)

- α-D-ribose-1-methylphosphonate 5-phosphate -> methane + 5-phospho-α-D-ribose 1,2-cyclic phosphate in the cytosol. RXN0-6734 (EC 4.7.1.1), encoded by phnH1.
Subsystem: methylphosphonate degradation II

- acetyl-CoA + L-methionine -> CoA + N-acetyl-L-methionine + H+ in the cytosol. RXN0-6948 (EC 2.3.1.1), encoded by h16_A0269 or h16_A1117 or h16_A2759 or argAB or argJ.
- oxygen + sulfite + H2O -> hydrogen peroxide + sulfate in the cytosol. SULFITE-OXIDASE-RXN (EC 1.8.3.1), encoded by h16_A3444 or h16_A3445 or h16_B0860.
Subsystem: Methionine and cysteine metabolism

- FAD + L-proline -> FADH2 + (S)-1-pyrroline-5-carboxylate + H+ in the cytosol. RXN0-7008 (EC 1.5.5.2), encoded by putA.
Subsystem: proline to cytochrome bo oxidase electron transfer

- CTP + formate + H+ -> CO2 + dCTP + H2O in the cytosol. RXN0-723 (EC 1.1.98.6), encoded by nrdD.
- formate + H+ + UTP -> CO2 + dUTP + H2O in the cytosol. RXN0-724 (EC 1.1.98.6), encoded by nrdD.
Subsystem: pyrimidine deoxyribonucleotides de novo biosynthesis II

- ATP + formate + H+ -> CO2 + dATP + H2O in the cytosol. RXN0-745 (EC 1.1.98.6), encoded by nrdD.
Subsystem: superpathway of purine nucleotides de novo biosynthesis II

- (3R)-3-hydroxybutanoyl-CoA -> CoA + Poly_Hydroxybutyrate in the cytosol. RXN1-42 (EC 2.3.1.304), encoded by phaC1 or phaC2.
Subsystem: polyhydroxybutanoate biosynthesis

- NADP+ + L-saccharopine + H2O -> (S)-2-amino-6-oxohexanoate + L-glutamate + NADPH + H+ in the cytosol. RXN3O-127 (EC 1.5.1.10), encoded by h16_A3346.
Subsystem: Lysine metabolism

- episterol + NADPH + oxygen + H+ -> ergosta-5,7,24(28)-trien-3β-ol + NADP+ + 2 H2O in the cytosol. RXN3O-218 (EC 1.14.19.20), encoded by h16_A2339 or h16_A2293.
Subsystem: Steroid biosynthesis

- 3,4-dihydroxyphenylacetaldehyde + NAD+ + H2O <-> (3,4-dihydroxyphenyl)acetate + NADH + 2 H+ in the cytosol. RXN6666-5 (EC 1.2.1.3), encoded by h16_B0833 or h16_A1495 or h16_A0232 or h16_B2444 or h16_B0322 or h16_A0745 or h16_B0212 or h16_B0421 or h16_B1751 or h16_B0737 or h16_A1114 or exaC or h16_B1735 or h16_B1534.
Subsystem: Aromatic Acid Breakdown